A KEGG organism pathway
Organism: Variovorax sp. YR566 (Prokaryotes > Bacteria > Betaproteobacteria > Variovorax)
Derived from the reference map by orthology, which does not show that the pathway is active here.
Only part of this genome's gene assignments is listed here.

## Genes
* rpoN (ACTG4X_03945): RNA polymerase sigma-54 factor [K03092]

This pathway is Flagellar assembly - Variovorax sp. YR566.
KEGG pathway vay02040
Class: Cellular Processes > Cell motility
